150 (SBRG/bigg_models): Alternate Carbon source
Organism: an organism or community that the file does not name
4 reactions and 6 genes.

1. D Galactosamine transport via PEPPyr  periplasm (GALAMPTSpp)
   D Galactosamine [periplasm] + Phosphoenolpyruvate [cytosol] => D Galactosamine 6 phosphate [cytosol] + Pyruvate [cytosol]
   Genes: ECUMN_3618 and ECUMN_3622 and ECUMN_3623 and ECUMN_3624

2. N Acetyl D Galactosamine 6 phosphate isomerase (GALAM6PISO), EC 3.5.99, 5.3.1.-
   D Galactosamine 6 phosphate + H2O => Ammonium + D Tagatose 6 phosphate  (cytosol)
   Genes: ECUMN_3625

3. Raffinose hydrolase (RAFHpp), EC 3.2.1.26
   H2O + Raffinose => Melibiose + D-Fructose  (periplasm)
   Genes: ECUMN_2692

4. D Galactosamine 6 phosphate isomerase (ACGAL6PISO)
   H2O + N Acetyl D galactosamine 6 phosphate => Ammonium + D Galactosamine 6 phosphate  (cytosol)
   Genes: ECUMN_3625